nmemodel (karthik1290/Metrec): Exchange (part 7 of 8)
Organism: an organism or community that the file does not name
1519 reactions and 562 genes.

895. Nucleoside triphosphate pyrophosphorylase (itp), EC 3.6.1.-, 3.6.1.8, 3.6.1.9
   H2O + ITP → H + Diphosphate + IMP  (cytoplasm or cytosol)
   Genes: NMB0639

896. ATP maintenance requirement, EC 3.6.1.15, 3.6.1.3, 3.6.1.5
   H2O + ATP → Phosphate + H + ADP  (cytoplasm or cytosol)

897. ATP synthase (four protons for one ATP) (periplasm), EC 3.6.3.14
   Phosphate [cytoplasm or cytosol] + ADP [cytoplasm or cytosol] + 4 H [periplasm] ⇌ H2O [cytoplasm or cytosol] + 3 H [cytoplasm or cytosol] + ATP [cytoplasm or cytosol]
   Genes: (NMB1938 and NMB1939 and NMB1940 and NMB1933 and NMB1934 and NMB1935 and NMB1936 and NMB1937) or (NMB1938 and NMB1939 and NMB1940 and NMB1933 and NMB1934 and NMB1935 and NMB1936 and NMB1937 and NMB1941)

898. Beta-alanine transport via diffusion (extracellular to periplasm)
   beta-Alanine [extracellular or Extraorganism] ⇌ beta-Alanine [periplasm]
   Genes: NMB1429 or NMB2039

899. Butanesulfonate transport via diffusion (extracellular to periplasm)
   butanesulfonate [extracellular or Extraorganism] ⇌ butanesulfonate [periplasm]
   Genes: NMB1429 or NMB2039

900. Butyrate transport via diffusion (extracellular to periplasm)
   Butyrate-n-C40 [extracellular or Extraorganism] ⇌ Butyrate-n-C40 [periplasm]
   Genes: NMB1429 or NMB2039

901. Calcium (Ca+2) transport via diffusion (extracellular to periplasm), EC 3.6.3.8
   Calcium [extracellular or Extraorganism] ⇌ Calcium [periplasm]
   Genes: NMB1429 or NMB2039

902. CAt1pp
   Sodium [periplasm] + Calcium [cytoplasm or cytosol] ⇌ Sodium [cytoplasm or cytosol] + Calcium [periplasm]
   Genes: Orphan

903. Catalase, EC 1.11.1.21, 1.11.1.6
   2 H2O + O2 → 2 Hydrogen-peroxide  (cytoplasm or cytosol)
   Genes: NMB0216

904. Cadmium (Cd+2) transport out via proton antiport (periplasm)
   H [periplasm] + Cadmium [cytoplasm or cytosol] → H [cytoplasm or cytosol] + Cadmium [periplasm]
   Genes: NMB1955 or NMB1732

905. Cadmium (Cd+2) transport via diffusion (extracellular to periplasm)
   Cadmium [extracellular or Extraorganism] ⇌ Cadmium [periplasm]
   Genes: NMB1429 or NMB2039

906. L-Cysteinylglycine transport via diffusion (extracellular to periplasm)
   Cys-Gly [extracellular or Extraorganism] ⇌ Cys-Gly [periplasm]
   Genes: NMB1429 or NMB2039

907. Choline transport via diffusion (extracellular to periplasm)
   Choline [extracellular or Extraorganism] ⇌ Choline [periplasm]
   Genes: NMB1429 or NMB2039

908. Choline transport via proton symport (periplasm)
   H [periplasm] + Choline [periplasm] → H [cytoplasm or cytosol] + Choline [cytoplasm or cytosol]
   Genes: NMB1277

909. Citrate transport via diffusion (extracellular to periplasm)
   Citrate [extracellular or Extraorganism] ⇌ Citrate [periplasm]
   Genes: NMB1429 or NMB2039

910. CITt1pp
   Sodium [periplasm] + Citrate [periplasm] → Citrate [cytoplasm or cytosol] + Sodium [cytoplasm or cytosol]
   Genes: NMB0792

911. CITt2pp
   H [periplasm] + Citrate [periplasm] → H [cytoplasm or cytosol] + Citrate [cytoplasm or cytosol]
   Genes: NMB1794

912. Chloride (Cl-1) transport via diffusion (extracellular to periplasm)
   Chloride [extracellular or Extraorganism] ⇌ Chloride [periplasm]
   Genes: NMB1429 or NMB2039

913. CLt4
   Chloride [periplasm] → Chloride [cytoplasm or cytosol]
   Genes: NMB0982 or NMB2006

914. CMP transport via diffusion (extracellular to periplasm)
   CMP [extracellular or Extraorganism] ⇌ CMP [periplasm]
   Genes: NMB1429 or NMB2039

915. CO2 transport via diffusion (extracellular to periplasm)
   CO2 [extracellular or Extraorganism] ⇌ CO2 [periplasm]
   Genes: NMB1429 or NMB2039

916. CO2 transporter via diffusion (periplasm)
   CO2 [periplasm] ⇌ CO2 [cytoplasm or cytosol]
   Genes: S

917. Cobalt (Co+2) transport via diffusion (extracellular to periplasm)
   Co2+ [extracellular or Extraorganism] ⇌ Co2+ [periplasm]
   Genes: NMB1429 or NMB2039

918. COBALT2t1pp
   Co2+ [periplasm] → Co2+ [cytoplasm or cytosol]
   Genes: Orphan

919. COBALT2t2pp
   H [periplasm] + Co2+ [cytoplasm or cytosol] → H [cytoplasm or cytosol] + Co2+ [periplasm]
   Genes: NMB1732 or NMB0537

920. COtex
   Carbon [extracellular or Extraorganism] ⇌ Carbon [periplasm]
   Genes: NMB1429 or NMB2039

921. L-carnitine transport via diffusion (extracellular to periplasm)
   L-Carnitine [extracellular or Extraorganism] ⇌ L-Carnitine [periplasm]
   Genes: NMB1429 or NMB2039

922. Cytosine transport via diffusion (extracellular to periplasm)
   Cytosine [extracellular or Extraorganism] ⇌ Cytosine [periplasm]
   Genes: NMB1429 or NMB2039

923. Cytosine transport in via proton symport (periplasm)
   H [periplasm] + Cytosine [periplasm] → H [cytoplasm or cytosol] + Cytosine [cytoplasm or cytosol]
   Genes: NMB2067

924. Copper (Cu +1) ABC transporter (periplasm), EC 3.6.3.54
   H2O [cytoplasm or cytosol] + ATP [cytoplasm or cytosol] + Cu [cytoplasm or cytosol] → Phosphate [cytoplasm or cytosol] + H [cytoplasm or cytosol] + ADP [cytoplasm or cytosol] + Cu [periplasm]
   Genes: NMB1042

925. Cuprous Oxidase (Cu+1), EC 1.16.3
   4 H + 4 Cu + O2 → 2 H2O + 4 Cu2  (periplasm)
   Genes: NMB1623

926. Copper (Cu+2) transport via diffusion (extracellular to periplasm)
   Cu2 [extracellular or Extraorganism] ⇌ Cu2 [periplasm]
   Genes: NMB1429 or NMB2039

927. Copper transport in via permease (no H+)
   Cu2 [periplasm] → Cu2 [cytoplasm or cytosol]
   Genes: Orphan

928. Copper (Cu+2) ABC transporter (periplasm), EC 3.6.3, 3.6.3.4
   H2O [cytoplasm or cytosol] + ATP [cytoplasm or cytosol] + Cu2 [cytoplasm or cytosol] → Phosphate [cytoplasm or cytosol] + H [cytoplasm or cytosol] + ADP [cytoplasm or cytosol] + Cu2 [periplasm]
   Genes: NMB1042 or NMB1325

929. Cuabcpp
   H2O [cytoplasm or cytosol] + ATP [cytoplasm or cytosol] + Cu2 [periplasm] → Phosphate [cytoplasm or cytosol] + H [cytoplasm or cytosol] + ADP [cytoplasm or cytosol] + Cu2 [cytoplasm or cytosol]
   Genes: NMB0578 and NMB0579 and Orphan

930. Superoxide dismutase, EC 1.15.1.1
   O2 + 1e-07 Cu2 + Hydrogen-peroxide + 1e-07 Zinc ⇌ 2 H + 2 Superoxide-anion  (periplasm)
   Genes: NMB1398

931. Superoxide anion transport via diffusion (extracellular to periplasm)
   Superoxide-anion [extracellular or Extraorganism] ⇌ Superoxide-anion [periplasm]
   Genes: NMB1429 or NMB2039

932. Copper (Cu+1) transport via diffusion (extracellular to periplasm)
   Cu [extracellular or Extraorganism] ⇌ Cu [periplasm]
   Genes: NMB1429 or NMB2039

933. Cyanide transport via diffusion (extracellular to periplasm)
   Hydrogen-cyanide [extracellular or Extraorganism] ⇌ Hydrogen-cyanide [periplasm]
   Genes: NMB1429 or NMB2039

934. Cyanate transport via diffusion (extracellular to periplasm)
   Cyanate [extracellular or Extraorganism] ⇌ Cyanate [periplasm]
   Genes: NMB1429 or NMB2039

935. D-cysteine transport via diffusion (extracellular to periplasm)
   D-Cysteine [extracellular or Extraorganism] ⇌ D-Cysteine [periplasm]
   Genes: NMB1429 or NMB2039

936. L-cysteine transport via diffusion (extracellular to periplasm)
   L-Cysteine [extracellular or Extraorganism] ⇌ L-Cysteine [periplasm]
   Genes: NMB1429 or NMB2039

937. L-cysteine uptake via ABC system (periplasm), EC 3.6.3.21
   H2O [cytoplasm or cytosol] + ATP [cytoplasm or cytosol] + L-Cysteine [periplasm] → Phosphate [cytoplasm or cytosol] + H [cytoplasm or cytosol] + ADP [cytoplasm or cytosol] + L-Cysteine [cytoplasm or cytosol]
   Genes: (NMB0789 and NMB0788 and NMB0787) or (NMB1509 and NMB0696 and NMB1612)

938. Cytidine transport via diffusion (extracellular to periplasm)
   Cytidine [extracellular or Extraorganism] ⇌ Cytidine [periplasm]
   Genes: NMB1429 or NMB2039

939. D LACtex
   D-Lactate [extracellular or Extraorganism] ⇌ D-Lactate [periplasm]
   Genes: NMB1429 or NMB2039

940. DAMP transport via diffusion (extracellular to periplasm)
   dAMP [extracellular or Extraorganism] ⇌ dAMP [periplasm]
   Genes: NMB1429 or NMB2039

941. 1,5-Diaminopentane transport via diffusion (extracellular to periplasm)
   1-5-Diaminopentane [extracellular or Extraorganism] ⇌ 1-5-Diaminopentane [periplasm]
   Genes: NMB1429 or NMB2039

942. Decanoate transport via diffusion (extracellular to periplasm)
   Decanoate-n-C100 [extracellular or Extraorganism] ⇌ Decanoate-n-C100 [periplasm]
   Genes: NMB1429 or NMB2039

943. DCMP transport via diffusion (extracellular to periplasm)
   dCMP [extracellular or Extraorganism] ⇌ dCMP [periplasm]
   Genes: NMB1429 or NMB2039

944. Fatty acid (dodecanoate) transport via facilitated irreversible diffusion (extracellular to periplasm)
   Dodecanoate-n-C120 [extracellular or Extraorganism] → Dodecanoate-n-C120 [periplasm]
   Genes: NMB0088

945. 2-dehydro-3-deoxy-D-gluconate transport via diffusion (extracellular to periplasm)
   2-Dehydro-3-deoxy-D-gluconate [extracellular or Extraorganism] ⇌ 2-Dehydro-3-deoxy-D-gluconate [periplasm]
   Genes: NMB1429 or NMB2039

946. DGMP transport via diffusion (extracellular to periplasm)
   dGMP [extracellular or Extraorganism] ⇌ dGMP [periplasm]
   Genes: NMB1429 or NMB2039

947. Deoxyguanosine transport via diffusion (extracellular to periplasm)
   Deoxyguanosine [extracellular or Extraorganism] ⇌ Deoxyguanosine [periplasm]
   Genes: NMB1429 or NMB2039

948. Dihydroxy-acid dehydratase (2,3-dihydroxy-3-methylbutanoate), EC 4.2.1.9
   R-2-3-Dihydroxy-3-methylbutanoate → H2O + 3-Methyl-2-oxobutanoate  (cytoplasm or cytosol)
   Genes: NMB1188 or NMB1150

949. DHAPtex
   Dihydroxyacetone-phosphate [extracellular or Extraorganism] ⇌ Dihydroxyacetone-phosphate [periplasm]
   Genes: NMB1429 or NMB2039

950. Dihydroxyacetone transport via diffusion (extracellular to periplasm)
   Dihydroxyacetone [extracellular or Extraorganism] ⇌ Dihydroxyacetone [periplasm]
   Genes: NMB1429 or NMB2039

951. DIMP transport via diffusion (extracellular to periplasm)
   dIMP [extracellular or Extraorganism] ⇌ dIMP [periplasm]
   Genes: NMB1429 or NMB2039

952. Deoxyinosine transport via diffusion (extracellular to periplasm)
   Deoxyinosine [extracellular or Extraorganism] ⇌ Deoxyinosine [periplasm]
   Genes: NMB1429 or NMB2039

953. Dimethyl sulfoxide transport via diffusion (extracellular to periplasm)
   Dimethyl-sulfoxide [extracellular or Extraorganism] ⇌ Dimethyl-sulfoxide [periplasm]
   Genes: NMB1429 or NMB2039

954. Dimethyl sulfide transport via diffusion (extracellular to periplasm)
   Dimethyl-sulfide [extracellular or Extraorganism] ⇌ Dimethyl-sulfide [periplasm]
   Genes: NMB1429 or NMB2039

955. Dopamine transport via diffusion (extracellular to periplasm)
   Dopamine [extracellular or Extraorganism] ⇌ Dopamine [periplasm]
   Genes: NMB1429 or NMB2039

956. D-serine transport via diffusion (extracellular to periplasm)
   D-Serine [extracellular or Extraorganism] ⇌ D-Serine [periplasm]
   Genes: NMB1429 or NMB2039

957. DTMP transport via diffusion (extracellular to periplasm)
   dTMP [extracellular or Extraorganism] ⇌ dTMP [periplasm]
   Genes: NMB1429 or NMB2039

958. DUMP transport via diffusion (extracellular to periplasm)
   dUMP [extracellular or Extraorganism] ⇌ dUMP [periplasm]
   Genes: NMB1429 or NMB2039

959. Ethanolamine transport via diffusion (extracellular)
   Ethanolamine [extracellular or Extraorganism] ⇌ Ethanolamine [periplasm]
   Genes: NMB1429 or NMB2039

960. Ethanesulfonate transport via diffusion (extracellular to periplasm)
   ethanesulfonate [extracellular or Extraorganism] ⇌ ethanesulfonate [periplasm]
   Genes: NMB1429 or NMB2039

961. Ethanol transport via diffusion (extracellular to periplasm)
   Ethanol [extracellular or Extraorganism] ⇌ Ethanol [periplasm]
   Genes: NMB1429 or NMB2039

962. Ethanol reversible transport via proton symport (periplasm)
   H [periplasm] + Ethanol [periplasm] ⇌ H [cytoplasm or cytosol] + Ethanol [cytoplasm or cytosol]
   Genes: Orphan

963. Fructose 6-phosphate transport via diffusion (extracellular to periplasm)
   D-Fructose-6-phosphate [extracellular or Extraorganism] ⇌ D-Fructose-6-phosphate [periplasm]
   Genes: NMB1429 or NMB2039

964. Formaldehyde transport via diffusion (extracellular to periplasm)
   Formaldehyde [extracellular or Extraorganism] ⇌ Formaldehyde [periplasm]
   Genes: NMB1429 or NMB2039

965. Formaldehyde transport via diffusion (periplasm)
   Formaldehyde [periplasm] ⇌ Formaldehyde [cytoplasm or cytosol]
   Genes: Orphan

966. Fructose-bisphosphatase, EC 3.1.3.11
   H2O + D-Fructose-1-6-bisphosphate → Phosphate + D-Fructose-6-phosphate  (cytoplasm or cytosol)
   Genes: NMB1060

967. Iron (II) transport via diffusion (extracellular to periplasm)
   Fe2 [extracellular or Extraorganism] ⇌ Fe2 [periplasm]
   Genes: NMB1429 or NMB2039

968. Ferroxidase, EC 1.16.3.1
   4 H + O2 + 4 Fe2 → 2 H2O + 4 Fe3  (periplasm)
   Genes: NMB1623

969. FE3abcpp1
   H2O [cytoplasm or cytosol] + ATP [cytoplasm or cytosol] + Fe3 [periplasm] → Phosphate [cytoplasm or cytosol] + H [cytoplasm or cytosol] + ADP [cytoplasm or cytosol] + Fe3 [cytoplasm or cytosol]
   Genes: NMB0633 and NMB0634 and (Blank or NMB0632)

970. Iron (III) transport via diffusion (extracellular to periplasm)
   Fe3 [extracellular or Extraorganism] ⇌ Fe3 [periplasm]
   Genes: NMB1429 or NMB2039

971. Formate transport via diffusion (extracellular to periplasm)
   Formate [extracellular or Extraorganism] ⇌ Formate [periplasm]
   Genes: NMB1429 or NMB2039

972. Fructoselysine transporter via diffusion (extracellular)
   fructoselysine [extracellular or Extraorganism] ⇌ fructoselysine [periplasm]
   Genes: NMB1429 or NMB2039

973. D-fructose transport via diffusion (extracellular to periplasm)
   D-Fructose [extracellular or Extraorganism] ⇌ D-Fructose [periplasm]
   Genes: NMB1429 or NMB2039

974. D-fructuronate transport via diffusion (extracellular)
   D-Fructuronate [extracellular or Extraorganism] ⇌ D-Fructuronate [periplasm]
   Genes: NMB1429 or NMB2039

975. L-fucose transport via diffusion (extracellular to periplasm)
   L-Fucose [extracellular or Extraorganism] ⇌ L-Fucose [periplasm]
   Genes: NMB1429 or NMB2039

976. Fumarate transport via diffusion (extracellular to periplasm)
   Fumarate [extracellular or Extraorganism] ⇌ Fumarate [periplasm]
   Genes: NMB1429 or NMB2039

977. Fumt1pp
   Sodium [periplasm] + Fumarate [periplasm] → Fumarate [cytoplasm or cytosol] + Sodium [cytoplasm or cytosol]
   Genes: NMB0792 or NMB2133

978. Fumt2pp
   H [periplasm] + Fumarate [periplasm] → H [cytoplasm or cytosol] + Fumarate [cytoplasm or cytosol]
   Genes: NMB1603

979. D-glucose 1-phosphate transport via diffusion
   D-Glucose-1-phosphate [extracellular or Extraorganism] ⇌ D-Glucose-1-phosphate [periplasm]
   Genes: NMB1429 or NMB2039

980. Glycero-3-phosphocholine transport via diffusion (extracellular to periplasm)
   sn-Glycero-3-phosphocholine [extracellular or Extraorganism] ⇌ sn-Glycero-3-phosphocholine [periplasm]
   Genes: NMB1429 or NMB2039

981. Glycero-3-phosphoethanolamine transport via diffusion (extracellular to periplasm)
   sn-Glycero-3-phosphoethanolamine [extracellular or Extraorganism] ⇌ sn-Glycero-3-phosphoethanolamine [periplasm]
   Genes: NMB1429 or NMB2039

982. Glycerophoglycerol transport via diffusion (extracellular to periplasm)
   Glycerophosphoglycerol [extracellular or Extraorganism] ⇌ Glycerophosphoglycerol [periplasm]
   Genes: NMB1429 or NMB2039

983. Glycero-3-phospho-1-inositol transport via diffusion (extracellular to periplasm)
   sn-Glycero-3-phospho-1-inositol [extracellular or Extraorganism] ⇌ sn-Glycero-3-phospho-1-inositol [periplasm]
   Genes: NMB1429 or NMB2039

984. Glycerophosphserine transport via diffusion (extracellular to periplasm)
   Glycerophosphoserine [extracellular or Extraorganism] ⇌ Glycerophosphoserine [periplasm]
   Genes: NMB1429 or NMB2039

985. Glucose 6-phosphate transport via diffusion (extracellular to periplasm)
   D-Glucose-6-phosphate [extracellular or Extraorganism] ⇌ D-Glucose-6-phosphate [periplasm]
   Genes: NMB1429 or NMB2039

986. D-galactose 1-phosphate transport via diffusion (extracellular to periplasm)
   alpha-D-Galactose-1-phosphate [extracellular or Extraorganism] ⇌ alpha-D-Galactose-1-phosphate [periplasm]
   Genes: NMB1429 or NMB2039

987. Beta D-galactose transport via diffusion (extracellular to periplasm)
   beta-D-Galactose [extracellular or Extraorganism] ⇌ beta-D-Galactose [periplasm]
   Genes: NMB1429 or NMB2039

988. Aldose-1-epimerase, EC 5.1.3.3
   beta-D-Galactose → D-Galactose  (periplasm)
   Genes: NMB0389

989. D-galactose transport in via proton symport (periplasm)
   H [periplasm] + D-Galactose [periplasm] → H [cytoplasm or cytosol] + D-Galactose [cytoplasm or cytosol]
   Genes: NMB0388 or NMB0535

990. D-galactose transport via diffusion (extracellular to periplasm)
   D-Galactose [extracellular or Extraorganism] ⇌ D-Galactose [periplasm]
   Genes: NMB1429 or NMB2039

991. L-galactonate transport via diffusion (extracellular to periplasm)
   L-Galactonate [extracellular or Extraorganism] ⇌ L-Galactonate [periplasm]
   Genes: NMB1429 or NMB2039

992. D-galactonate transport via diffusion (extracellular to periplasm)
   D-Galactonate [extracellular or Extraorganism] ⇌ D-Galactonate [periplasm]
   Genes: NMB1429 or NMB2039

993. D-galactarte transport via diffusion (extracellular to periplasm)
   D-Galactarate [extracellular or Extraorganism] ⇌ D-Galactarate [periplasm]
   Genes: NMB1429 or NMB2039

994. Galactitol transport via diffusion (extracellular to periplasm)
   Galactitol [extracellular or Extraorganism] ⇌ Galactitol [periplasm]
   Genes: NMB1429 or NMB2039

995. D-galacturonate transport via diffusion (extracellular to periplasm)
   D-Galacturonate [extracellular or Extraorganism] ⇌ D-Galacturonate [periplasm]
   Genes: NMB1429 or NMB2039

996. D-glucosamine 6-phosphate transport via diffusion (extracellular to periplasm)
   D-Glucosamine-6-phosphate [extracellular or Extraorganism] ⇌ D-Glucosamine-6-phosphate [periplasm]
   Genes: NMB1429 or NMB2039

997. D-glucosamine transport via diffusion (extracellular to periplasm)
   D-Glucosamine [extracellular or Extraorganism] ⇌ D-Glucosamine [periplasm]
   Genes: NMB1429 or NMB2039

998. Gamma-butyrobetaine transport via diffusion (extracellular to periplasm)
   gamma-butyrobetaine [extracellular or Extraorganism] ⇌ gamma-butyrobetaine [periplasm]
   Genes: NMB1429 or NMB2039

999. GDP diphosphokinase, EC 2.7.6.5
   ATP + GDP → H + AMP + Guanosine-3-5-bis-diphosphate  (cytoplasm or cytosol)
   Genes: NMB1659

1000. Guanosine-3',5'-bis(diphosphate) 3'-diphosphatase, EC 3.1.7.2
   H2O + Guanosine-3-5-bis-diphosphate → Diphosphate + GDP  (cytoplasm or cytosol)
   Genes: NMB1659

1001. GDP transport via diffusion (extracellular to periplasm)
   GDP [extracellular or Extraorganism] ⇌ GDP [periplasm]
   Genes: NMB1429 or NMB2039

1002. Gamma glutamyl putrescine oxidase
   H2O + O2 + gamma-glutamyl-putrescine → Ammonium + Hydrogen-peroxide + gamma-glutamyl-gamma-butyraldehyde  (cytoplasm or cytosol)
   Genes: NMB0614

1003. D-gluconate transport via diffusion (extracellular to periplasm)
   D-Gluconate [extracellular or Extraorganism] ⇌ D-Gluconate [periplasm]
   Genes: NMB1429 or NMB2039

1004. D-gluconate transport via proton symport, reversible (periplasm)
   H [periplasm] + D-Gluconate [periplasm] ⇌ H [cytoplasm or cytosol] + D-Gluconate [cytoplasm or cytosol]
   Genes: NMB2027 or NMB2064

1005. Gluconokinase, EC 2.7.1.12
   ATP + D-Gluconate → H + ADP + 6-Phospho-D-gluconate  (cytoplasm or cytosol)
   Genes: NMB2028

1006. D-glucarate transport via diffusion (extracellular to periplasm)
   D-Glucarate [extracellular or Extraorganism] ⇌ D-Glucarate [periplasm]
   Genes: NMB1429 or NMB2039

1007. Glucose transport via diffusion (extracellular to periplasm)
   D-Glucose [extracellular or Extraorganism] ⇌ D-Glucose [periplasm]
   Genes: NMB1429 or NMB2039

1008. GLCtpp
   H [periplasm] + D-Glucose [periplasm] → H [cytoplasm or cytosol] + D-Glucose [cytoplasm or cytosol]
   Genes: NMB0388 or NMB0535

1009. D-glucuronate 1-phosphate transport via diffusion (extracellular to periplasm)
   D-Glucuronate-1-phosphate [extracellular or Extraorganism] ⇌ D-Glucuronate-1-phosphate [periplasm]
   Genes: NMB1429 or NMB2039

1010. D-glucuronat transport via diffusion (extracellular to periplasm)
   D-Glucuronate [extracellular or Extraorganism] ⇌ D-Glucuronate [periplasm]
   Genes: NMB1429 or NMB2039

1011. L-glutamine transport via diffusion (extracellular to periplasm)
   L-Glutamine [extracellular or Extraorganism] ⇌ L-Glutamine [periplasm]
   Genes: NMB1429 or NMB2039

1012. L-glutamine transport via ABC system (periplasm), EC 3.6.3.21
   H2O [cytoplasm or cytosol] + ATP [cytoplasm or cytosol] + L-Glutamine [periplasm] → Phosphate [cytoplasm or cytosol] + H [cytoplasm or cytosol] + ADP [cytoplasm or cytosol] + L-Glutamine [cytoplasm or cytosol]
   Genes: (NMB0789 and NMB0788 and NMB0787) or (NMB1509 and NMB0696 and NMB1612)

1013. L-glutamate transport via diffusion (extracellular to periplasm)
   L-Glutamate [extracellular or Extraorganism] ⇌ L-Glutamate [periplasm]
   Genes: NMB1429 or NMB2039

1014. L-glutamate transport via ABC system (periplasm), EC 3.6.3.21
   H2O [cytoplasm or cytosol] + ATP [cytoplasm or cytosol] + L-Glutamate [periplasm] → Phosphate [cytoplasm or cytosol] + H [cytoplasm or cytosol] + ADP [cytoplasm or cytosol] + L-Glutamate [cytoplasm or cytosol]
   Genes: (NMB0789 and NMB0788 and NMB0787) or (NMB1509 and NMB0696 and NMB1612)

1015. GLUt2pp
   Sodium [periplasm] + L-Glutamate [periplasm] → L-Glutamate [cytoplasm or cytosol] + Sodium [cytoplasm or cytosol]
   Genes: NMB0085 or NMB0792 or NMB2133

1016. Glyceraldehyde transport via diffusion (extracellular to periplasm)
   D-Glyceraldehyde [extracellular or Extraorganism] ⇌ D-Glyceraldehyde [periplasm]
   Genes: NMB1429 or NMB2039

1017. Glycine betaine transport via diffusion (extracellular to periplasm)
   Glycine-betaine [extracellular or Extraorganism] ⇌ Glycine-betaine [periplasm]
   Genes: NMB1429 or NMB2039

1018. Glycine betaine transport via proton symport (periplasm)
   H [periplasm] + Glycine-betaine [periplasm] → H [cytoplasm or cytosol] + Glycine-betaine [cytoplasm or cytosol]
   Genes: NMB1277

1019. Glycerol-2-phosphate transport via diffusion (extracellular to periplasm)
   Glycerol-2-phosphate [extracellular or Extraorganism] ⇌ Glycerol-2-phosphate [periplasm]
   Genes: NMB1429 or NMB2039

1020. Glycerol-3-phosphate transport via diffusion (extracellular to periplasm)
   Glycerol-3-phosphate [extracellular or Extraorganism] ⇌ Glycerol-3-phosphate [periplasm]
   Genes: NMB1429 or NMB2039

1021. D-glycerate transport via diffusion (extracellular to periplasm)
   R-Glycerate [extracellular or Extraorganism] ⇌ R-Glycerate [periplasm]
   Genes: NMB1429 or NMB2039

1022. Glycolate transport via diffusion (extracellular to periplasm)
   Glycolate [extracellular or Extraorganism] ⇌ Glycolate [periplasm]
   Genes: NMB1429 or NMB2039

1023. Glycine transport via diffusion (extracellular to periplasm)
   Glycine [extracellular or Extraorganism] ⇌ Glycine [periplasm]
   Genes: NMB1429 or NMB2039

1024. Glycine transport via ABC system
   H2O [cytoplasm or cytosol] + ATP [cytoplasm or cytosol] + Glycine [periplasm] → Phosphate [cytoplasm or cytosol] + H [cytoplasm or cytosol] + ADP [cytoplasm or cytosol] + Glycine [cytoplasm or cytosol]
   Genes: (NMB0789 and NMB0788 and NMB0787) or (NMB1509 and NMB0696 and NMB1612)

1025. GLYt1pp
   H [periplasm] + Glycine [periplasm] → H [cytoplasm or cytosol] + Glycine [cytoplasm or cytosol]
   Genes: NMB1647 or NMB0194

1026. Glycine transport in via proton symport (periplasm)
   Sodium [periplasm] + Glycine [periplasm] → Sodium [cytoplasm or cytosol] + Glycine [cytoplasm or cytosol]
   Genes: NMB0177 or NMB0194 or NMB1647

1027. GMP transport via diffusion (extracellular to periplasm)
   GMP [extracellular or Extraorganism] ⇌ GMP [periplasm]
   Genes: NMB1429 or NMB2039

1028. Guanosine transport via diffusion (extracellular to periplasm)
   Guanosine [extracellular or Extraorganism] ⇌ Guanosine [periplasm]
   Genes: NMB1429 or NMB2039

1029. Glutathione (ox) transport via diffusion (extracellular to periplasm)
   Oxidized-glutathione [extracellular or Extraorganism] ⇌ Oxidized-glutathione [periplasm]
   Genes: NMB1429 or NMB2039

1030. Glutathione transport via diffusion (extracellular to periplasm)
   Reduced-glutathione [extracellular or Extraorganism] ⇌ Reduced-glutathione [periplasm]
   Genes: NMB1429 or NMB2039

1031. GTP cyclohydrolase I, EC 3.5.4.16
   H2O + GTP → H + Formate + 2-Amino-4-hydroxy-6-erythro-1-2-3-trihydroxypropyl-dihydropteridine-triphosphate  (cytoplasm or cytosol)
   Genes: Orphan

1032. Dihydroneopterin triphosphate 2'-epimerase, EC 5.1.99.
   2-Amino-4-hydroxy-6-erythro-1-2-3-trihydroxypropyl-dihydropteridine-triphosphate ⇌ dihydromonapterin-triphosphate  (cytoplasm or cytosol)
   Genes: NMB1063

1033. Dihydroneopterin triphosphate pyrophosphatase, EC 3.6.1.67
   H2O + 2-Amino-4-hydroxy-6-erythro-1-2-3-trihydroxypropyl-dihydropteridine-triphosphate → H + Diphosphate + Dihydroneopterin-monophosphate  (cytoplasm or cytosol)
   Genes: NMB0453

1034. Dihydroneopterin monophosphate dephosphorylase, EC 3.6.1, 3.6.1.-
   H2O + Dihydroneopterin-monophosphate → Phosphate + Dihydroneopterin  (cytoplasm or cytosol)
   Genes: Orphan

1035. DHNPA2
   Dihydroneopterin → Glycolaldehyde + 6-hydroxymethyl-dihydropterin  (cytoplasm or cytosol)
   Genes: NMB1063

1036. 6-hydroxymethyl-dihydropterin pyrophosphokinase, EC 2.7.6.3
   ATP + 6-hydroxymethyl-dihydropterin → H + AMP + 6-hydroxymethyl-dihydropterin-pyrophosphate  (cytoplasm or cytosol)
   Genes: NMB0745

1037. GTP cyclohydrolase II (25drapp), EC 3.5.4.25
   3 H2O + GTP → 2 H + Diphosphate + Formate + 2-5-Diamino-6-ribosylamino-4-3H-pyrimidinone-5-phosphate  (cytoplasm or cytosol)
   Genes: NMB1256 or NMB1254

1038. Diaminohydroxyphosphoribosylaminopryrimidine deaminase (25drapp), EC 3.5.4.26
   H2O + H + 2-5-Diamino-6-ribosylamino-4-3H-pyrimidinone-5-phosphate → 5-Amino-6-5-phosphoribosylamino-uracil + Ammonium  (cytoplasm or cytosol)
   Genes: NMB1817

1039. GTP diphosphokinase, EC 2.7.6.5
   ATP + GTP → H + AMP + Guanosine-3-diphosphate-5-triphosphate  (cytoplasm or cytosol)
   Genes: NMB1735

1040. Guanosine-5'-triphosphate,3'-diphosphate diphosphatase, EC 3.6.1.11, 3.6.1.40
   H2O + Guanosine-3-diphosphate-5-triphosphate → Phosphate + H + Guanosine-3-5-bis-diphosphate  (cytoplasm or cytosol)
   Genes: NMB1467

1041. GTP amine hydrolysis (spontaneous)
   H2O + H + GTP → Ammonium + XTP  (cytoplasm or cytosol)
   Genes: S

1042. Nucleoside triphosphate pyrophosphorylase (xtp), EC 3.6.1.-, 3.6.1.66
   H2O + XTP → H + Diphosphate + Xanthosine-5-phosphate  (cytoplasm or cytosol)
   Genes: NMB0639

1043. GTP transport via diffusion (extracellular to periplasm)
   GTP [extracellular or Extraorganism] ⇌ GTP [periplasm]
   Genes: NMB1429 or NMB2039

1044. Guanine transport via diffusion (extracellular to periplasm)
   Guanine [extracellular or Extraorganism] ⇌ Guanine [periplasm]
   Genes: NMB1429 or NMB2039

1045. Guanine transport in via proton symport (periplasm)
   H [periplasm] + Guanine [periplasm] → H [cytoplasm or cytosol] + Guanine [cytoplasm or cytosol]
   Genes: NMB2067

1046. Hydrogen peroxide transport via diffusion (external)
   Hydrogen-peroxide [extracellular or Extraorganism] ⇌ Hydrogen-peroxide [periplasm]
   Genes: NMB1429 or NMB2039

1047. H2O transport via diffusion (extracellular to periplasm)
   H2O [extracellular or Extraorganism] ⇌ H2O [periplasm]
   Genes: S

1048. H2O transport via diffusion (periplasm)
   H2O [periplasm] ⇌ H2O [cytoplasm or cytosol]
   Genes: S

1049. Hydrogen transport via diffusion (extracellular to periplasm)
   H2 [extracellular or Extraorganism] ⇌ H2 [periplasm]
   Genes: NMB1429 or NMB2039

1050. Hydrogen transport diffusion (periplasm)
   H2 [periplasm] ⇌ H2 [cytoplasm or cytosol]
   Genes: S

1051. 3-hydroxycinnamic acid transport via diffusion (extracellular to periplasm)
   3-hydroxycinnamic-acid [extracellular or Extraorganism] ⇌ 3-hydroxycinnamic-acid [periplasm]
   Genes: NMB1429 or NMB2039

1052. HCO3 equilibration reaction, EC 4.2.1.1
   H2O + CO2 ⇌ H + Bicarbonate  (cytoplasm or cytosol)
   Genes: NMB2025 or S

1053. Hexadecanoate transport via facilitated irreversible diffusion (extracellular to periplasm)
   Hexadecanoate-n-C160 [extracellular or Extraorganism] → Hexadecanoate-n-C160 [periplasm]
   Genes: NMB0088

1054. Hexadecenoate transport via facilitated irreversible diffusion (extracellular to periplasm)
   Hexadecenoate-n-C161 [extracellular or Extraorganism] → Hexadecenoate-n-C161 [periplasm]
   Genes: NMB0088

1055. Mercury (Hg+2) transport via diffusion (extracellular to periplasm)
   Hg2 [extracellular or Extraorganism] ⇌ Hg2 [periplasm]
   Genes: NMB1429 or NMB2039

1056. Hgtpp
   H2O [cytoplasm or cytosol] + ATP [cytoplasm or cytosol] + Hg2 [periplasm] → Phosphate [cytoplasm or cytosol] + H [cytoplasm or cytosol] + ADP [cytoplasm or cytosol] + Hg2 [cytoplasm or cytosol]
   Genes: NMB1271

1057. HGFE
   HaemoglobinFe3 [extracellular or Extraorganism] → Haemoglobin [extracellular or Extraorganism] + 4 Protoheme [periplasm]
   Genes: NMB1668 and NMB1730

1058. PHEMEtpp
   Protoheme [periplasm] → Protoheme [cytoplasm or cytosol]
   Genes: Orphan

1059. L-histidine transport via diffusion (extracellular to periplasm)
   L-Histidine [extracellular or Extraorganism] ⇌ L-Histidine [periplasm]
   Genes: NMB1429 or NMB2039

1060. L-histidine transport via ABC system (periplasm), EC 3.6.3.21
   H2O [cytoplasm or cytosol] + ATP [cytoplasm or cytosol] + L-Histidine [periplasm] → Phosphate [cytoplasm or cytosol] + H [cytoplasm or cytosol] + ADP [cytoplasm or cytosol] + L-Histidine [cytoplasm or cytosol]
   Genes: (NMB0789 and NMB0788 and NMB0787) or (NMB1509 and NMB0696 and NMB1612)

1061. L-homoserine transport via diffusion (extracellular to periplasm)
   L-Homoserine [extracellular or Extraorganism] ⇌ L-Homoserine [periplasm]
   Genes: NMB1429 or NMB2039

1062. 3-(3-hydroxyphenyl)propionate transport via diffusion (extracellular to periplasm)
   3-3-hydroxy-phenyl-propionate [extracellular or Extraorganism] ⇌ 3-3-hydroxy-phenyl-propionate [periplasm]
   Genes: NMB1429 or NMB2039

1063. Homoserine kinase, EC 2.7.1.39
   ATP + L-Homoserine → H + ADP + O-Phospho-L-homoserine  (cytoplasm or cytosol)
   Genes: NMB2029

1064. Proton transport via diffusion (extracellular to periplasm)
   H [extracellular or Extraorganism] ⇌ H [periplasm]
   Genes: NMB1429 or NMB2039

1065. Hexanoate transport via diffusion (extracellular to periplasm)
   Hexanoate-n-C60 [extracellular or Extraorganism] ⇌ Hexanoate-n-C60 [periplasm]
   Genes: NMB1429 or NMB2039

1066. Hypoxanthine transport via diffusion (extracellular to periplasm)
   Hypoxanthine [extracellular or Extraorganism] ⇌ Hypoxanthine [periplasm]
   Genes: NMB1429 or NMB2039

1067. Hypoxanthine transport (periplasm)
   H [periplasm] + Hypoxanthine [periplasm] ⇌ H [cytoplasm or cytosol] + Hypoxanthine [cytoplasm or cytosol]
   Genes: NMB2067

1068. L-idonate transport via diffusion (extracellular to periplasm)
   L-Idonate [extracellular or Extraorganism] ⇌ L-Idonate [periplasm]
   Genes: NMB1429 or NMB2039

1069. L-isoleucine transport via diffusion (extracellular to periplasm)
   L-Isoleucine [extracellular or Extraorganism] ⇌ L-Isoleucine [periplasm]
   Genes: NMB1429 or NMB2039

1070. L-isoleucine transport via ABC system (periplasm)
   H2O [cytoplasm or cytosol] + ATP [cytoplasm or cytosol] + L-Isoleucine [periplasm] → Phosphate [cytoplasm or cytosol] + H [cytoplasm or cytosol] + ADP [cytoplasm or cytosol] + L-Isoleucine [cytoplasm or cytosol]
   Genes: (NMB0789 and NMB0788 and NMB0787) or (NMB1509 and NMB0696 and NMB1612)

1071. ILEt1pp
   H [periplasm] + L-Isoleucine [periplasm] ⇌ H [cytoplasm or cytosol] + L-Isoleucine [cytoplasm or cytosol]
   Genes: NMB1647 or NMB0194

1072. ILEt2pp
   H [periplasm] + L-Isoleucine [cytoplasm or cytosol] → H [cytoplasm or cytosol] + L-Isoleucine [periplasm]
   Genes: NMB0892

1073. L-isoleucine transport out via proton antiport (periplasm)
   Sodium [periplasm] + L-Isoleucine [periplasm] ⇌ Sodium [cytoplasm or cytosol] + L-Isoleucine [cytoplasm or cytosol]
   Genes: NMB2133

1074. IMP transport via diffusion (extracellular to periplasm)
   IMP [extracellular or Extraorganism] ⇌ IMP [periplasm]
   Genes: NMB1429 or NMB2039

1075. Indole transport via diffusion (extracellular to periplasm)
   Indole [extracellular or Extraorganism] ⇌ Indole [periplasm]
   Genes: NMB1429 or NMB2039

1076. Inositol transport via diffusion (extracellular to periplasm)
   myo-Inositol [extracellular or Extraorganism] ⇌ myo-Inositol [periplasm]
   Genes: NMB1429 or NMB2039

1077. 3-isopropylmalate dehydratase, EC 4.2.1.33
   3-Carboxy-2-hydroxy-4-methylpentanoate ⇌ H2O + 2-Isopropylmaleate  (cytoplasm or cytosol)
   Genes: NMB1034 and NMB1036

1078. Isethionate transport via diffusion (extracellular to periplasm)
   Isethionic-acid [extracellular or Extraorganism] ⇌ Isethionic-acid [periplasm]
   Genes: NMB1429 or NMB2039

1079. Potassium transport via diffusion (extracellular to periplasm)
   potassium [extracellular or Extraorganism] ⇌ potassium [periplasm]
   Genes: NMB1429 or NMB2039

1080. Ktpp
   H [periplasm] + potassium [periplasm] → H [cytoplasm or cytosol] + potassium [cytoplasm or cytosol]
   Genes: NMB0661

1081. Potassium transport in via proton symport (periplasm)
   H [periplasm] + potassium [cytoplasm or cytosol] → H [cytoplasm or cytosol] + potassium [periplasm]
   Genes: NMB0209

1082. L LACtex
   L-Lactate [extracellular or Extraorganism] ⇌ L-Lactate [periplasm]
   Genes: NMB1429 or NMB2039

1083. Lactose transport via diffusion (extracellular to periplasm)
   Lactose [extracellular or Extraorganism] ⇌ Lactose [periplasm]
   Genes: NMB1429 or NMB2039

1084. LFFE
   LactoferrinFe3 [extracellular or Extraorganism] → Lactoferrin [extracellular or Extraorganism] + 2 Fe3 [periplasm]
   Genes: NMB1540 and NMB1730 and NMB1729 and (Blank or NMB1728) and NMB0634 and NMB0633 and (Blank or NMB0632)

1085. L-lysine transport via diffusion (extracellular to periplasm)
   L-Lysine [extracellular or Extraorganism] ⇌ L-Lysine [periplasm]
   Genes: NMB1429 or NMB2039

1086. L-lysine transport via ABC system (periplasm), EC 3.6.3.21
   H2O [cytoplasm or cytosol] + ATP [cytoplasm or cytosol] + L-Lysine [periplasm] → Phosphate [cytoplasm or cytosol] + H [cytoplasm or cytosol] + ADP [cytoplasm or cytosol] + L-Lysine [cytoplasm or cytosol]
   Genes: (NMB0789 and NMB0788 and NMB0787) or (NMB1509 and NMB0696 and NMB1612)